# Cardiolipin Biosynthesis CL(i-12:0/i-12:0/a-13:0/i-19:0)[rac] (SMP0554192)

Organism: Bos taurus
Category: Metabolite Pathway / Metabolic
Propagated by homology from SMP0376043

## Summary
Cardiolipin (CL) is an important component of the inner mitochondrial membrane where it constitutes about 20% of the total lipid composition. It is essential for the optimal function of numerous enzymes that are involved in mitochondrial energy metabolism (Wikipedia). Cardiolipin biosynthesis occurs mainly in the mitochondria, but there also exists an alternative synthesis route for CDP-diacylglycerol that takes place in the endoplasmic reticulum. This second route may supplement this pathway. All membrane-localized enzymes are coloured dark green in the image. First, dihydroxyacetone phosphate (or glycerone phosphate) from glycolysis is used by the cytosolic enzyme glycerol-3-phosphate dehydrogenase [NAD(+)] to synthesize sn-glycerol 3-phosphate. Second, the mitochondrial outer membrane enzyme glycerol-3-phosphate acyltransferase esterifies an acyl-group to the sn-1 position of sn-glycerol 3-phosphate to form 1-acyl-sn-glycerol 3-phosphate (lysophosphatidic acid or LPA). Third, the enzyme 1-acyl-sn-glycerol-3-phosphate acyltransferase converts LPA into phosphatidic acid (PA or 1,2-diacyl-sn-glycerol 3-phosphate) by esterifying an acyl-group to the sn-2 position of the glycerol backbone. PA is then transferred to the inner mitochondrial membrane to continue cardiolipin synthesis. Fourth, magnesium-dependent phosphatidate cytidylyltransferase catalyzes the conversion of PA into CDP-diacylglycerol. Fifth, CDP-diacylglycerol--glycerol-3-phosphate 3-phosphatidyltransferase synthesizes phosphatidylglycerophosphate (PGP). Sixth, phosphatidylglycerophosphatase and protein-tyrosine phosphatase dephosphorylates PGP to form phosphatidylglycerol (PG). Last, cardiolipin synthase catalyzes the synthesis of cardiolipin by transferring a phosphatidyl group from a second CDP-diacylglycerol to PG. It requires a divalent metal cation cofactor.

## Reactions among these elements
1. Dihydroxyacetone phosphate + NADH => Glycerol 3-phosphate + NAD; enzyme: Glycerol-3-phosphate dehydrogenase [NAD(+)], cytoplasmic (GPD1)
2. Isododecanoyl-CoA + Glycerol 3-phosphate => Coenzyme A + LysoPA(i-12:0/0:0); enzyme: Glycerol-3-phosphate acyltransferase
3. LysoPA(i-12:0/0:0) + Isododecanoyl-CoA => PA(i-12:0/i-12:0) + Coenzyme A; enzyme: 1-Acyl-sn-glycerol-3-phosphate acyltransferase epsilon
4. Cytidine triphosphate + PA(i-12:0/i-12:0) => Pyrophosphate + CDP-DG(i-12:0/i-12:0); enzyme: Phosphatidate cytidylyltransferase 2
5. CDP-DG(i-12:0/i-12:0) + Glycerol 3-phosphate => PGP(i-12:0/i-12:0) + Cytidine monophosphate; enzyme: CDP-diacylglycerol--glycerol-3-phosphate 3-phosphatidyltransferase, mitochondrial

## Proteins
Glycerol-3-phosphate dehydrogenase [NAD(+)], cytoplasmic (GPD1, Q5EA88); Glycerol-3-phosphate dehydrogenase [NAD(+)], cytoplasmic (GPD1, Q2HJE6); Phosphatidate cytidylyltransferase 2 (CDS2, A0JNC1); CDP-diacylglycerol--glycerol-3-phosphate 3-phosphatidyltransferase, mitochondrial (PGS1, Q2KJ28); Glycerol-3-phosphate acyltransferase; 1-Acyl-sn-glycerol-3-phosphate acyltransferase epsilon; Phosphatidylglycerophosphatase and protein-tyrosine phosphatase 1; Cardiolipin synthase

## Genes in the diagram
GPAM, AGPAT4, PTPMT1, CRLS1

## Metabolites
CDP-DG(a-13:0/i-19:0); CDP-DG(i-12:0/i-12:0); Coenzyme A; Cytidine monophosphate; Cytidine triphosphate; Dihydroxyacetone phosphate; Glycerol 3-phosphate; Hydrogen Ion; Isododecanoyl-CoA; LysoPA(i-12:0/0:0); NAD; NADH; PA(i-12:0/i-12:0); PG(16:0/16:0); PGP(i-12:0/i-12:0); Phosphate; Pyrophosphate; Water

## References
PMID 16305752, PMID 16276094, PMID 19393038